Vitamin B2 metabolism in Achromobacter xylosoxidans NBRC 15126 = ATCC 27061
Subsystem of AGORA 1.03 Achromobacter xylosoxidans NBRC 15126 = ATCC 27061, a genome-scale metabolic model of Achromobacter xylosoxidans NBRC 15126 = ATCC 27061. It holds 14 reactions and 14 genes.

reaction | equation | compartment | EC | gene rule | PMID
DB4PS: 3,4-Dihydroxy-2-butanone-4-phosphate synthase | D-ribulose 5-phosphate(2-) → 3,4-dihydroxy-2-butanone 4-phosphate + Formate + H+ | cytosol | 4.1.99.12 | g.208127.CDS.5253 and (g.208127.CDS.414 or g.208127.CDS.5253) | -
RBFSa: riboflavin synthase | 4-(1-D-Ribitylamino)-5-aminouracil + 3,4-dihydroxy-2-butanone 4-phosphate → 6,7-Dimethyl-8-(1-D-ribityl)lumazine + 2 H2O + phosphate | cytosol | 2.5.1.78, 2.5.1.9 | g.208127.CDS.5295 | -
RBFSb: riboflavin synthase | 2 6,7-Dimethyl-8-(1-D-ribityl)lumazine → 4-(1-D-Ribitylamino)-5-aminouracil + Riboflavin | cytosol | 2.5.1.9 | g.208127.CDS.1985 | -
FLVRx: flavin reductase (NAD) | H+ + NADH + Riboflavin → NAD+ + Reduced riboflavin | cytosol | 1.5.1.36, 1.5.1.41 | g.208127.CDS.2722 | -
RBFK: Riboflavin Kinase | ATP + Riboflavin → ADP + FMN + H+ | cytosol | 2.7.1.26 | g.208127.CDS.3068 and g.208127.CDS.3068 | -
FMNAT: FMN Adenylyltransferase | ATP + FMN + H+ → FAD + Diphosphate | cytosol | 2.7.7.2 | g.208127.CDS.3068 and g.208127.CDS.3068 | -
FMNRx: FMN reductase | FMN + H+ + NADH → Reduced FMN + NAD+ | cytosol | 1.5.1.-, 1.5.1.36, 1.5.1.39 | g.208127.CDS.663 or g.208127.CDS.3279 | -
FERO: Ferroxidase | 4 Fe2+ + 4 H+ + O2 → 4 Fe3+ + 2 H2O | cytosol | 1.16.3.1 | g.208127.CDS.3376 or g.208127.CDS.2131 | -
GTPCII: GTP cyclohydrolase II | GTP + 3 H2O → 2,5-Diamino-6-hydroxy-4-(5-phosphoribosylamino)-pyrimidine + Formate + 2 H+ + Diphosphate | cytosol | - | g.208127.CDS.5253 | -
DHPPDA: diaminohydroxyphosphoribosylaminopyrimidine deaminase | 2,5-Diamino-6-hydroxy-4-(5-phosphoribosylamino)-pyrimidine + H2O + H+ → 5-Amino-6-(5-phosphoribosylamino)uracil + Ammonium | cytosol | - | g.208127.CDS.731 and g.208127.CDS.731 | -
APRAUR: 5-amino-6-(5-phosphoribosylamino)uracil reductase | 5-Amino-6-(5-phosphoribosylamino)uracil + H+ + NADPH → 5-Amino-6-(5-phosphoribitylamino)uracil + NADP+ | cytosol | 1.1.1.193 | g.208127.CDS.731 or g.208127.CDS.731 | -
PMDPHT: pyrimidine phosphatase | 5-Amino-6-(5-phosphoribitylamino)uracil + H2O → 4-(1-D-Ribitylamino)-5-aminouracil + phosphate | cytosol | 3.1.3.-, 3.1.3.104 | unknown gene | -
GTPDPK: GTP diphosphokinase | ATP + GTP → AMP + Guanosine 3-diphosphate 5-triphosphate + H+ | cytosol | 2.7.6.5 | g.208127.CDS.1087 or g.208127.CDS.2380 | -
NTD5_a: 5-Nucleotidase (dTMP) | H2O + NMN → phosphate + N-Ribosylnicotinamide | cytosol | 3.1.3.35, 3.1.3.5, 3.1.3.89 | g.208127.CDS.268 | -